One subsystem of Path2Models BMID000000142255, a genome-scale metabolic model of Helicobacter pylori (strain Cuz20): 29 reactions and 22 genes.
The model assigns no subsystems; reactions are grouped by the KEGG pathway of their KEGG reaction, so a group may be only a fragment of its pathway. Arrows are two-way because the pipeline did not curate directions.

- D-fructofuranose 1,6-bisphosphate(4-) <-> D-glyceraldehyde 3-phosphate + glycerone phosphate in the intracellular. D-fructose-1,6-bisphosphate D-glyceraldehyde-3-phosphate-lyase (glycerone-phosphate-forming) (EC 4.1.2.13), encoded by HPCU_00840.
- H(+) + NADH(2-) + 3-phosphonato-D-glyceroyl phosphate(4-) <-> D-glyceraldehyde 3-phosphate + NAD(+) + phosphate in the intracellular. D-glyceraldehyde-3-phosphate:NAD+ oxidoreductase (phosphorylating) (EC 1.2.1.12, 1.2.1.13, 1.2.1.59), encoded by HPCU_04840 or HPCU_06875.
- glycerone phosphate <-> D-glyceraldehyde 3-phosphate in the intracellular. D-glyceraldehyde-3-phosphate aldose-ketose-isomerase (EC 5.3.1.1), encoded by HPCU_00940.
- H(+) + 3-phosphonato-D-glyceroyl phosphate(4-) + NADPH <-> NADP(+) + D-glyceraldehyde 3-phosphate + phosphate in the intracellular. D-glyceraldehyde-3-phosphate:NADP+ oxidoreductase (phosphorylating) (EC 1.2.1.13, 1.2.1.59), encoded by HPCU_04840 or HPCU_06875.
- H(+) + NADH(2-) + Enzyme N6-(lipoyl)lysine <-> dihydrolipoylprotein + NAD(+) in the intracellular. enzyme N6-(dihydrolipoyl)lysine:NAD+ oxidoreductase (EC 1.8.1.4), encoded by HPCU_03215 or HPCU_03220 or HPCU_03225 or HPCU_03230 or HPCU_05615 or HPCU_05620 or HPCU_05625 or HPCU_05630.
- dihydrolipoylprotein + acetyl-CoA(4-) <-> CoA + [Dihydrolipoyllysine-residue acetyltransferase] S-acetyldihydrolipoyllysine in the intracellular. acetyl-CoA:enzyme N6-(dihydrolipoyl)lysine S-acetyltransferase (EC 2.3.1.12), encoded by HPCU_05615 or HPCU_05620 or HPCU_05625 or HPCU_05630.
- H(+) + [Dihydrolipoyllysine-residue acetyltransferase] S-acetyldihydrolipoyllysine + Thiamine diphosphate <-> 2-Hydroxyethyl-ThPP + Enzyme N6-(lipoyl)lysine in the intracellular. R03270 (EC 1.2.4.1), encoded by HPCU_05615 or HPCU_05620 or HPCU_05625 or HPCU_05630.
- H(+) + H(+) + pyruvate + Thiamine diphosphate <-> CO(2) + 2-Hydroxyethyl-ThPP in the intracellular. pyruvate:thiamin diphosphate acetaldehydetransferase (decarboxylating) (EC 1.2.4.1, 2.2.1.6, 4.1.1.1), encoded by HPCU_05615 or HPCU_05620 or HPCU_05625 or HPCU_05630.
- H(+) + CO(2) + reduced ferredoxin + acetyl-CoA(4-) <-> CoA + oxidized ferredoxin + pyruvate in the intracellular. pyruvate:ferredoxin 2-oxidoreductase (CoA-acetylating) (EC 1.2.7.-, 1.2.7.1), encoded by HPCU_05615 or HPCU_05620 or HPCU_05625 or HPCU_05630.
- pyruvate + ATP <-> H(+) + ADP + phosphoenolpyruvate in the intracellular. ATP:pyruvate 2-O-phosphotransferase (EC 2.7.1.40), encoded by HPCU_01120 or HPCU_00565.
- H2O + phosphoenolpyruvate <-> 2-phospho-D-glycerate in the intracellular. 2-phospho-D-glycerate hydro-lyase (phosphoenolpyruvate-forming) (EC 4.2.1.11), encoded by HPCU_00735.
- 3-phospho-D-glycerate <-> 2-phospho-D-glycerate in the intracellular. 2-Phospho-D-glycerate 2,3-phosphomutase (EC 5.4.2.1, 5.4.2.4), encoded by HPCU_05110.
- H2O + D-fructofuranose 1,6-bisphosphate(4-) <-> beta-D-fructofuranose 6-phosphate(2-) + phosphate in the intracellular. D-Fructose-1,6-bisphosphate 1-phosphohydrolase (EC 3.1.3.11), encoded by HPCU_07825.
- beta-D-fructofuranose 6-phosphate(2-) <-> alpha-D-glucose 6-phosphate(2-) in the intracellular. alpha-D-Glucose 6-phosphate ketol-isomerase (EC 5.3.1.9), encoded by HPCU_05930.
- alpha-D-glucose 6-phosphate(2-) <-> alpha-D-glucose 1-phosphate(2-) in the intracellular. alpha-D-Glucose 1-phosphate 1,6-phosphomutase (EC 5.4.2.10, 5.4.2.2, 5.4.2.5, 5.4.2.6, 5.4.2.8), encoded by HPCU_06515.
- alpha-D-glucose 6-phosphate(2-) <-> beta-D-glucose 6-phosphate(2-) in the intracellular. alpha-D-Glucose 6-phosphate ketol-isomerase (EC 5.1.3.15, 5.3.1.9), encoded by HPCU_05930.
- beta-D-fructofuranose 6-phosphate(2-) <-> beta-D-glucose 6-phosphate(2-) in the intracellular. D-glucose-6-phosphate aldose-ketose-isomerase (EC 5.3.1.9), encoded by HPCU_05930.
- H(+) + beta-D-glucose 6-phosphate(2-) + ADP <-> beta-D-glucose + ATP in the intracellular. ATP:beta-D-glucose 6-phosphotransferase (EC 2.7.1.1, 2.7.1.2), encoded by HPCU_05585.
- beta-D-glucose + an oligophosphate <-> an oligophosphate + beta-D-glucose 6-phosphate(2-) in the intracellular. Polyphosphate:D-glucose 6-phosphotransferase (EC 2.7.1.63), encoded by HPCU_05585.
- an oligophosphate + alpha-D-glucose <-> an oligophosphate + alpha-D-glucose 6-phosphate(2-) in the intracellular. Polyphosphate:D-glucose 6-phosphotransferase (EC 2.7.1.63), encoded by HPCU_05585.
- H(+) + alpha-D-glucose 6-phosphate(2-) + ADP <-> ATP + alpha-D-glucose in the intracellular. ATP:alpha-D-glucose 6-phosphotransferase (EC 2.7.1.1, 2.7.1.2), encoded by HPCU_05585.
- H2O + alpha-D-glucose 6-phosphate(2-) <-> phosphate + alpha-D-glucose in the intracellular. alpha-D-Glucose 6-phosphate phosphohydrolase (EC 3.1.3.9), encoded by HPCU_05585.
- H(+) + AMP + alpha-D-glucose 6-phosphate(2-) <-> ADP + alpha-D-glucose in the intracellular. ADP:D-glucose 6-phosphotransferase (EC 2.7.1.147), encoded by HPCU_05585.
- H(+) + AMP + beta-D-glucose 6-phosphate(2-) <-> beta-D-glucose + ADP in the intracellular. ADP:D-glucose 6-phosphotransferase (EC 2.7.1.147), encoded by HPCU_05585.
- H(+) + D-fructofuranose 1,6-bisphosphate(4-) + ADP <-> ATP + beta-D-fructofuranose 6-phosphate(2-) in the intracellular. ATP:D-fructose-6-phosphate 1-phosphotransferase (EC 2.7.1.11), encoded by HPCU_07825.
- H(+) + AMP + D-fructofuranose 1,6-bisphosphate(4-) <-> ADP + beta-D-fructofuranose 6-phosphate(2-) in the intracellular. ADP:D-fructose-6-phosphate 1-phosphotransferase (EC 2.7.1.146), encoded by HPCU_07825.
- 3-phosphonato-D-glyceroyl phosphate(4-) + ADP <-> 3-phospho-D-glycerate + ATP in the intracellular. ATP:3-phospho-D-glycerate 1-phosphotransferase (EC 2.7.2.3), encoded by HPCU_06870.
- diphosphate(3-) + AMP + acetyl-CoA(4-) <-> CoA + acetate + ATP in the intracellular. Acetate:CoA ligase (AMP-forming) (EC 6.2.1.1), encoded by HPCU_02345.
- CoA + acetate + ATP <-> acetyl-CoA(4-) + ADP + phosphate in the intracellular. Acetate:CoA ligase (ADP-forming) (EC 6.2.1.13), encoded by HPCU_02345.

Subsystem: Glycolysis / Gluconeogenesis